Terpenoid backbone biosynthesis in Streptococcus pneumoniae serotype 2 (strain D39 / NCTC 7466)
Subsystem of Path2Models BMID000000140491, a genome-scale metabolic model of Streptococcus pneumoniae serotype 2 (strain D39 / NCTC 7466). It holds 19 reactions and 18 genes.
The model assigns no subsystems; reactions are grouped by the KEGG pathway of their KEGG reaction, so a group may be only a fragment of its pathway. Arrows are two-way because the pipeline did not curate directions.

reaction | equation | compartment | EC | gene rule | PMID
MNXR2982_i: acetyl-CoA:acetoacetyl-CoA C-acetyltransferase (thioester-hydrolysing, carboxymethyl-forming) | H(+) + CoA + (3S)-3-hydroxy-3-methylglutaryl-CoA(5-) <-> acetoacetyl-CoA(4-) + H2O + acetyl-CoA(4-) | intracellular | 2.3.3.10, 4.1.3.5 | SPD_1537 | -
MNXR14942_i: (R)-Mevalonate:NAD+ oxidoreductase (CoA-acetylating) | 2 H(+) + 2 NADH(2-) + (3S)-3-hydroxy-3-methylglutaryl-CoA(5-) <-> CoA + (R)-mevalonate + 2 NAD(+) | intracellular | 1.1.1.88 | SPD_1536 or MetaCyc_GIX6_1536_MONOMER | -
MNXR3507_i: ATP:(R)-mevalonate 5-phosphotransferase | H(+) + (R)-5-phosphonatomevalonate(3-) + ADP <-> ATP + (R)-mevalonate | intracellular | 2.7.1.36 | SPD_0346 or MetaCyc_GIX6_346_MONOMER | -
MNXR2981_i: (R)-Mevalonate:NADP+ oxidoreductase (CoA acylating) | 2 H(+) + (3S)-3-hydroxy-3-methylglutaryl-CoA(5-) + 2 NADPH <-> CoA + (R)-mevalonate + 2 NADP(+) | intracellular | 1.1.1.34 | SPD_1536 or MetaCyc_GIX6_1536_MONOMER | -
MNXR57060_i: isopentenyl-diphosphate:NAD(P)+ oxidoreductase | H2O + NADP(+) + Isopentenyl diphosphate <-> H(+) + NADPH + 1-hydroxy-2-methyl-2-(E)-butenyl 4-diphosphate | intracellular | 1.17.1.2 | - | -
MNXR57608_i: dimethyallyl diphosphate:NADP+ oxidoreductase | Dimethylallyl diphosphate + H2O + NADP(+) <-> H(+) + NADPH + 1-hydroxy-2-methyl-2-(E)-butenyl 4-diphosphate | intracellular | 1.17.1.2 | - | -
MNXR57061_i: (E)-4-hydroxy-3-methylbut-2-en-1-yl-diphosphate:oxidized ferredoxin oxidoreductase (hydrating) | H(+) + 2-C-methyl-D-erythritol 2,4-cyclic diphosphate(2-) + 2 reduced ferredoxin <-> 2 oxidized ferredoxin + H2O + 1-hydroxy-2-methyl-2-(E)-butenyl 4-diphosphate | intracellular | 1.17.7.1 | - | -
MNXR1818_i: 1-Deoxy-D-xylulose-5-phosphate isomeroreductase | H(+) + NADPH + 1-deoxy-D-xylulose 5-phosphate(2-) <-> 2-C-methyl-D-erythritol 4-phosphate(2-) + NADP(+) | intracellular | 1.1.1.267 | - | -
MNXR3483_i: CTP: 2-C-Methyl-D-erythritol 4-phosphate cytidylyltransferase | H(+) + diphosphate(3-) + 4-CDP-2-C-methyl-D-erythritol(2-) <-> H(+) + 2-C-methyl-D-erythritol 4-phosphate(2-) + CTP(3-) | intracellular | 2.7.7.60 | SPD_1127 or MetaCyc_GIX6_1127_MONOMER | -
MNXR55657_i: Isopentenyl-diphosphate delta3-delta2-isomerase | Dimethylallyl diphosphate <-> Isopentenyl diphosphate | intracellular | 5.3.3.2 | SPD_0349 or MetaCyc_GIX6_349_MONOMER | -
MNXR55296_i: ATP:(R)-5-diphosphomevalonate carboxy-lyase (adding ATP; isopentenyl-diphosphate-forming) | H(+) + CO(2) + ADP + Isopentenyl diphosphate + phosphate <-> ATP + (R)-Mevalonate-5-diphosphate | intracellular | 4.1.1.33 | SPD_0347 or MetaCyc_GIX6_347_MONOMER | -
MNXR55839_i: ATP:(R)-5-phosphomevalonate phosphotransferase | (R)-Mevalonate-5-diphosphate + ADP <-> H(+) + ATP + (R)-5-phosphonatomevalonate(3-) | intracellular | 2.7.4.2 | SPD_0348 or MetaCyc_GIX6_348_MONOMER | -
MNXR55238_i: GPPSYN-RXN | Dimethylallyl diphosphate + Isopentenyl diphosphate <-> Geranyl diphosphate + diphosphate(3-) | intracellular | 2.5.1.1, 2.5.1.10, 2.5.1.29 | SPD_1065 or MetaCyc_GIX6_1065_MONOMER | -
MNXR55607_i: Geranyl-diphosphate:isopentenyl-diphosphate geranyltrans-transferase | Geranyl diphosphate + Isopentenyl diphosphate <-> diphosphate(3-) + Farnesyl diphosphate | intracellular | 2.5.1.1, 2.5.1.10, 2.5.1.29 | SPD_1065 or MetaCyc_GIX6_1065_MONOMER | -
MNXR55990_i: (2E,6E)-farnesyl-diphosphate:isopentenyl-diphosphate cistransferase (adding 8 isopentenyl units) | Farnesyl diphosphate + 8 Isopentenyl diphosphate <-> 8 diphosphate(3-) + Undecaprenyl diphosphate | intracellular | 2.5.1.31 | SPD_0243 or MetaCyc_GIX6_243_MONOMER | -
MNXR55435_i: trans,trans-Farnesyl-diphosphate:isopentenyl-diphosphate farnesyltranstransferase | Farnesyl diphosphate + Isopentenyl diphosphate <-> diphosphate(3-) + Geranylgeranyl diphosphate | intracellular | 2.5.1.29 | SPD_1065 | -
MNXR1102_i: ATP:4-(Cytidine 5'-diphospho)-2-C-methyl-D-erythritol 2-phosphotransferase | H(+) + 4-CDP-2-C-methyl-D-erythritol 2-phosphate + ADP <-> 4-CDP-2-C-methyl-D-erythritol(2-) + ATP | intracellular | 2.7.1.148 | - | -
MNXR3474_i: 2-Phospho-4-(cytidine 5'-diphospho)-2-C-methyl-D-erythritol CMP-lyase (cyclizing) | 4-CDP-2-C-methyl-D-erythritol 2-phosphate <-> 2-C-methyl-D-erythritol 2,4-cyclic diphosphate(2-) + CMP | intracellular | 4.6.1.12 | MetaCyc_GIX6_1127_MONOMER | -
MNXR1819_i: 1-Deoxy-D-xylulose-5-phosphate pyruvate-lyase (carboxylating) | H(+) + pyruvate + D-glyceraldehyde 3-phosphate <-> CO(2) + 1-deoxy-D-xylulose 5-phosphate(2-) | intracellular | 2.2.1.7 | MetaCyc_GIX6_1957_MONOMER | -

Genes: SPD_1537, SPD_1127, MetaCyc_GIX6_1127_MONOMER, SPD_0346, MetaCyc_GIX6_346_MONOMER, SPD_1536, MetaCyc_GIX6_1536_MONOMER, SPD_0349, MetaCyc_GIX6_349_MONOMER, SPD_0347, MetaCyc_GIX6_347_MONOMER, SPD_0348, MetaCyc_GIX6_348_MONOMER, SPD_1065, MetaCyc_GIX6_1065_MONOMER, SPD_0243, MetaCyc_GIX6_243_MONOMER, MetaCyc_GIX6_1957_MONOMER